Lactobacillus helveticus R0052 (Tjmoutinho/Lactobacillus): Fructose and mannose metabolism
Organism: Lactobacillus helveticus R0052
7 reactions and 11 genes.
The model file names no subsystems; reactions are grouped by the subsystem or pathway that their identifiers have in BiGG, VMH, KEGG or MetaCyc, so a group may be only a fragment of its pathway.

1. ATP:6-deoxy-L-galactose 1-phosphotransferase (rxn02262_c), EC 2.7.1.52
   ATP + L-Fucose <=> ADP + H+ + L-Fucose 1-phosphate  (cytosol)
   Genes: 880633_._7_._peg_._241 or 880633_._7_._peg_._242

2. D-Glucitol:NAD+ 2-oxidoreductase (rxn00634_c), EC 1.1.1.124, 1.1.1.138, 1.1.1.14
   NAD + Sorbitol <=> NADH + H+ + D-Fructose  (cytosol)
   Genes: 880633_._7_._peg_._1229 or 880633_._7_._peg_._1230

3. ATP:D-fructose 1-phosphotransferase (rxn00627_c), EC 2.7.1.3
   ATP + D-Fructose <=> ADP + H+ + D-fructose-1-phosphate  (cytosol)
   Genes: 880633_._7_._peg_._410

4. ATP:D-fructose-1-phosphate 6-phosphotransferase (rxn01492_c), EC 2.7.1.56
   ATP + D-fructose-1-phosphate <=> ADP + H+ + D-fructose-1,6-bisphosphate  (cytosol)
   Genes: (880633_._7_._peg_._241 or 880633_._7_._peg_._242) or 880633_._7_._peg_._1627

5. D-Fructose 1-phosphate D-glyceraldehyde-3-phosphate-lyase (rxn01870_c), EC 4.1.2.13
   D-fructose-1-phosphate <=> Glycerone-phosphate + D-Glyceraldehyde  (cytosol)
   Genes: 880633_._7_._peg_._1826

6. L-Rhamnulose-1-phosphate lactaldehyde-lyase (rxn01621_c), EC 4.1.2.19
   L-Rhamnulose 1-phosphate <=> Glycerone-phosphate + L-Lactaldehyde  (cytosol)
   Genes: 880633_._7_._peg_._598

7. ATP:D-glyceraldehyde 3-phosphotransferase (rxn00780_c), EC 2.7.1.28
   ATP + D-Glyceraldehyde <=> ADP + H+ + Glyceraldehyde3-phosphate  (cytosol)
   Genes: 880633_._7_._peg_._1688 or 880633_._7_._peg_._1689 or 880633_._7_._peg_._743

Genes: 880633_._7_._peg_._1688, 880633_._7_._peg_._1689, 880633_._7_._peg_._743, 880633_._7_._peg_._241, 880633_._7_._peg_._242, 880633_._7_._peg_._1627, 880633_._7_._peg_._410, 880633_._7_._peg_._1826, 880633_._7_._peg_._1229, 880633_._7_._peg_._1230, 880633_._7_._peg_._598